1261067.4 (emmamglass/bacterialvaginosis_interactions): Exchange and demand reactions
Organism: Gardnerella vaginalis JCP8151A
103 reactions.

Boundary reactions, extracellular, both ways: Mg; Farnesylfarnesylgeraniol; Supraene; 5-Methyltetrahydrofolate; 3-Methyl-2-oxobutanoate; Cl-; Dethiobiotin; Oxaloacetate; L-Malate; tetracosanoate; 3MOP; Quinolinate; L-ala-L-leu; FADH2; Citrate; dAMP; L-alanine-D-glutamate-meso-2,6-diaminoheptanedioate-D-alanine; L-Prolinylglycine; L-ala-L-his; K+; UDP-N-acetylglucosamine; L-ala-L-gln; fe3; Selenite; Sphinganine 1-phosphate; Farnesyldiphosphate; fructoselysine; Malonyl-CoA; Mn2+; L-met-L-ala; Ala-Ala; Celloheptaose; Catechol; Tetrathionate; Co3+; TPP; Selenocysteine; Tetradecenoyl-CoA; Ca2+; Na+; H+; methymenaquinol 7; Sulfite; H2O; L-Alanine; L-Arginine; L-Asparagine; L-Aspartate; L-Cysteine; L-Glutamine; L-Glutamate; Glycine; L-Histidine; L-Isoleucine; L-Leucine; L-Lysine; L-Methionine; L-Phenylalanine; L-Proline; L-Serine; L-Threonine; L-Tryptophan; L-Tyrosine; L-Valine; D-Glucose; Co2+; Fe2+; 4MOP; Cellotetraose; Putrescine; Succinate; PACT; Niacin; LL-2,6-Diaminopimelate; Citrulline; Prephenate; 4-Hydroxybutanoate; 2-Hydroxybutyrate; 5-10-Methylenetetrahydrofolate; Galactose; Dephospho-CoA; Sarcosine; Dihydropteroate; N-Acetyl-D-glucosamine1-phosphate; Phenylpropanoate; N-Acetylputrescine; NH3; Phosphopantetheine; Pantoate; FAD; 2-Dehydropantoate; O2; Sulfate; Selenate; 6-hydroxymethyl dihydropterin; N2.
Boundary reactions, cytosol, leaves the system: Biomass.
Boundary reactions, extracellular, leaves the system: 2-Oxoglutarate; Phosphate; Fumarate; (E)-Cinnamate; 1,3-Bisphospho-D-glycerate; UDPglucuronate.